One subsystem of AGORA2 Pediococcus acidilactici D3, a genome-scale metabolic model of Pediococcus acidilactici D3, version 2.01: 4 reactions and 2 genes.
Reactions are grouped by the subsystem they have in other AGORA2 strains.

1. Dimethylallyltranstransferase, EC 2.5.1.1
   Dimethylallyl diphosphate + Isopentenyl diphosphate => Geranyl diphosphate + Diphosphate  (cytoplasm)
   Genes: unknown genes and PAD3_RS01465
   Rhea 22411; KEGG R01658; MetaNetX MNXR97512

2. Geranyltranstransferase, EC 2.5.1.10
   Geranyl diphosphate + Isopentenyl diphosphate => Farnesyl diphosphate + Diphosphate  (cytoplasm)
   Genes: PAD3_RS01465 and unknown genes
   Rhea 19364; KEGG R02003; MetaNetX MNXR99634

3. Farnesyltranstransferase (Trans, Trans, Cis-Geranylgeranyl Diphosphate-Generating), EC 2.5.1.-
   Farnesyl diphosphate + Isopentenyl diphosphate => Diphosphate + trans,trans,cis-Geranylgeranyl diphosphate  (cytoplasm)
   Genes: PAD3_RS01795
   MetaNetX MNXR99666

4. (R)-Mevalonate:NADP+ Oxidoreductase (Coa Acylating), EC 1.1.1.34
   CoA + (R)-mevalonate + 2 NADP+ <=> 2 H+ + Hydroxymethylglutaryl-CoA + 2 NADPH  (cytoplasm)
   MetaNetX MNXR2981

Genes: PAD3_RS01465, PAD3_RS01795

Subsystem: Cholesterol metabolism